D-Alanine metabolism in Shuttleworthella satelles DSM 14600
Subsystem of 626523.3 (emmamglass/ProbioticsAndWomensHealth), a genome-scale metabolic model of Shuttleworthella satelles DSM 14600. It holds 3 reactions and 4 genes.
The model file names no subsystems; reactions are grouped by the subsystem or pathway that their identifiers have in BiGG, VMH, KEGG or MetaCyc, so a group may be only a fragment of its pathway.
Gene identifiers with a prefix, such as rix:RO1_14990, appear to be sequence matches in KEGG and can belong to other species.

reaction | equation | compartment | EC | gene rule | PMID
ALAR | L-Alanine ⇌ D-Alanine | cytosol | 5.1.1.1 | rix:RO1_14990 | -
D-Alanine:poly(ribitol phosphate) ligase (AMP-forming) | (Ribitol phosphate)n + ATP + D-Alanine ⇌ O-D-Alanyl-poly(ribitol phosphate) + PPi + AMP + H+ | cytosol | 6.1.1.13 | cls:CXIVA_15720 or mdv:C5Q96_03860 | -
ALAALAr | ATP + 2 D-Alanine → ADP + Phosphate + H+ + Ala-Ala | cytosol | 6.3.2.4 | era:ERE_11330 | -

Genes: rix:RO1_14990, cls:CXIVA_15720, mdv:C5Q96_03860, era:ERE_11330